One subsystem of Model Exported from COBRA Toolbox (emilpaulitz/PCM), a genome-scale metabolic model of Arabidopsis thaliana: 7 reactions and 6 genes.

1. chorismate hydroxymutase, EC 5.4.4.2
   2 H+, proton + Chorismate <-> Isochorismate  (chloroplast)
   Genes: ICS2 or EDS16

2. 2-succinyl-5-enolpyruvyl-6-hydroxy-3-cyclohexene-1-carboxylate synthase, EC 2.2.1.9
   alpha-Ketoglutarate, 2-Oxoglutarate + 2 H+, proton + Isochorismate -> CO2, carbon dioxide + 2-Succinyl-5-enolpyruvyl-6-hydroxy-3-cyclohexene-1-carboxylate  (chloroplast)
   Genes: At1g68890/At1g68900
   Note: Imported from aragem model, gpr from Uniprot

3. 2-succinyl-6-hydroxy-2,4-cyclohexadiene-1-carboxylate synthase, EC 4.2.99.20
   2-Succinyl-5-enolpyruvyl-6-hydroxy-3-cyclohexene-1-carboxylate -> Pyruvate + H+, proton + (1R,6R)-6-Hydroxy-2-succinylcyclohexa-2,4-diene-1-carboxylate  (chloroplast)
   Genes: At1g68890/At1g68900
   Note: Imported from aragem model, gpr from Uniprot

4. O-succinylbenzoate:CoA ligase (AMP-forming), EC 6.2.1.26
   Adenosine 5-triphosphate + Coenzyme A + 3 H+, proton + 2-Succinylbenzoate -> Diphosphate, Pyrophosphate + Adenosine 5-monophosphate + 2-Succinylbenzoyl-CoA  (chloroplast)
   Genes: AAE14
   Note: Imported from aragem model, gpr from Uniprot

5. 4-(2-carboxyphenyl)-4-oxobutanoyl-CoA dehydratase (cyclizing), EC 4.1.3.36
   2-Succinylbenzoyl-CoA -> H2O, water + 1,4-Dihydroxy-2-naphthoyl-CoA  (chloroplast)
   Genes: GRMZM2G060156_T01.CDS or GRMZM2G060156_T02.CDS
   Note: Evidence and GPR from Uniprot or BRENDA

6. 1,4-dihydroxy-2-naphthoyl-CoA hydrolase, EC 3.1.2.28
   H2O, water + 1,4-Dihydroxy-2-naphthoyl-CoA <-> Coenzyme A + 4 H+, proton + 1,4-Dihydroxy-2-naphthoate  (chloroplast)
   Genes: unknown gene

7. (1R,6R)-6-hydroxy-2-succinylcyclohexa-2,4-diene-1-carboxylate hydrolyase (2-succinylbenzoate-forming), EC 4.2.1.113
   (1R,6R)-6-Hydroxy-2-succinylcyclohexa-2,4-diene-1-carboxylate -> H2O, water + 2-Succinylbenzoate  (chloroplast)
   Genes: At1g68890/At1g68900
   Note: Imported from aragem model, gpr from Uniprot

Genes: ICS2, EDS16, At1g68890/At1g68900, AAE14, GRMZM2G060156_T01.CDS, GRMZM2G060156_T02.CDS

Subsystem: MetaCyc:2-carboxy-1,4-naphthoquinol biosynthesis